Shewanella_baltica_S15_bc12_testmultiplegenomes (TheMEMOLab/SalmonMicrobialGenomeAtlas_SMGA): Valine, leucine, and isoleucine metabolism
Organism: Shewanella baltica
36 reactions and 31 genes.

1. (R)-2,3-Dihydroxy-3-methylpentanoate:NADP+ oxidoreductase (23DHMPO)
   (R)-2,3-Dihydroxy-3-methylpentanoate + NADP+ <-> (R)-3-Hydroxy-3-methyl-2-oxopentanoate + H+ + NADPH  (cytosol)
   Genes: Shewanella_baltica_S15_bc12__testmultiplegenomes.RAST.CDS.336

2. (S)-2-methylbutanoyl-coa[c]:acceptor 2,3-oxidoreductase (2MECOAOX)
   2-methylbutanoyl-CoA(4-) + FAD <-> 2-methylcrotonoyl-CoA(4-) + FADH2  (cytosol)
   Genes: Shewanella_baltica_S15_bc12__testmultiplegenomes.RAST.CDS.1521

3. 3-hydroxyisobutyryl-CoA hydrolase (3HBCOAHL), EC 3.1.2.4
   (S)-3-Hydroxyisobutyryl-CoA + H2O -> 3-hydroxy-2-methylpropanoate + CoA + H+  (cytosol)
   Genes: Shewanella_baltica_S15_bc12__testmultiplegenomes.RAST.CDS.1523

4. 3 hydroxyisobutyrate dehydrogenase (HIBD)
   3-hydroxy-2-methylpropanoate + NAD+ -> 2-methyl-3-oxopropanoate + H+ + NADH  (cytosol)
   Genes: (Shewanella_baltica_S15_bc12__testmultiplegenomes.RAST.CDS.18 or Shewanella_baltica_S15_bc12__testmultiplegenomes.RAST.CDS.2870) or Shewanella_baltica_S15_bc12__testmultiplegenomes.RAST.CDS.1524

5. methylmalonate-semialdehyde dehydrogenase (MMSAD1), EC 1.2.1.27
   2-methyl-3-oxopropanoate + CoA + NAD+ -> CO2 + NADH + Propanoyl-CoA  (cytosol)
   Genes: Shewanella_baltica_S15_bc12__testmultiplegenomes.RAST.CDS.1520

6. 3-Methylbutanoyl-CoA:(acceptor) 2,3-oxidoreductase (ACOAD8)
   FAD + Isovaleryl-CoA <-> 3-methylbut-2-enoyl-CoA(4-) + FADH2  (cytosol)
   Genes: Shewanella_baltica_S15_bc12__testmultiplegenomes.RAST.CDS.3000

7. Methylcrotonyl-CoA carboxylase (MCCCr)
   3-methylbut-2-enoyl-CoA(4-) + ATP + Bicarbonate <-> trans-3-methylglutaconyl-CoA(5-) + ADP + H+ + phosphate  (cytosol)
   Genes: Shewanella_baltica_S15_bc12__testmultiplegenomes.RAST.CDS.3003 or Shewanella_baltica_S15_bc12__testmultiplegenomes.RAST.CDS.3001

8. (S)-3-Hydroxy-3-methylglutaryl-CoA hydro-lyase (MGCOAH)
   Hydroxymethylglutaryl-CoA <-> trans-3-methylglutaconyl-CoA(5-) + H2O  (cytosol)
   Genes: Shewanella_baltica_S15_bc12__testmultiplegenomes.RAST.CDS.3002

9. dihydroxy-acid dehydratase (2,3-dihydroxy-3-methylbutanoate) (DHAD1), EC 4.2.1.9
   (R)-2,3-Dihydroxy-3-methylbutanoate -> 3-methyl-2-oxobutanoate + H2O  (cytosol)
   Genes: Shewanella_baltica_S15_bc12__testmultiplegenomes.RAST.CDS.339

10. Branched-chain alpha-keto acid dehydrogenase, E1 component, beta subunit (EC 1.2.4.4) (3MOBDC2)
   3-methyl-2-oxobutanoate + H+ + Thiamine diphosphate -> 2-Methyl-1-hydroxypropyl-TPP + CO2  (cytosol)
   Genes: (Shewanella_baltica_S15_bc12__testmultiplegenomes.RAST.CDS.2177 or Shewanella_baltica_S15_bc12__testmultiplegenomes.RAST.CDS.2178) and Shewanella_baltica_S15_bc12__testmultiplegenomes.RAST.CDS.2179

11. LPAMMPT
   2-Methyl-1-hydroxypropyl-TPP + lipoamide <-> S-(2-Methylpropanoyl)-dihydrolipoamide + Thiamine diphosphate  (cytosol)
   Genes: (Shewanella_baltica_S15_bc12__testmultiplegenomes.RAST.CDS.2178 or Shewanella_baltica_S15_bc12__testmultiplegenomes.RAST.CDS.2177) and Shewanella_baltica_S15_bc12__testmultiplegenomes.RAST.CDS.2179

12. 2-methylpropanoyl-coa[c]:enzyme N6-(dihydrolipoyl)lysine (DHLCOALT)
   dihydrolipoamide + isobutyryl-CoA(4-) <-> S-(2-Methylpropanoyl)-dihydrolipoamide + CoA  (cytosol)
   Genes: Shewanella_baltica_S15_bc12__testmultiplegenomes.RAST.CDS.2180

13. 3 methyl 2 oxopentanoate decarboxylase (3MOPDC2)
   3-methyl-2-oxopentanoate + H+ + Thiamine diphosphate -> 2-Methyl-1-hydroxybutyl-TPP + CO2  (cytosol)
   Genes: Shewanella_baltica_S15_bc12__testmultiplegenomes.RAST.CDS.2179 and (Shewanella_baltica_S15_bc12__testmultiplegenomes.RAST.CDS.2177 or Shewanella_baltica_S15_bc12__testmultiplegenomes.RAST.CDS.2178)

14. 4-methyl-2-oxopentanoate decarboxylase (4MOPDC2)
   4-methyl-2-oxopentanoate + H+ + Thiamine diphosphate -> 3-Methyl-1-hydroxybutyl-TPP + CO2  (cytosol)
   Genes: (Shewanella_baltica_S15_bc12__testmultiplegenomes.RAST.CDS.2178 or Shewanella_baltica_S15_bc12__testmultiplegenomes.RAST.CDS.2177) and Shewanella_baltica_S15_bc12__testmultiplegenomes.RAST.CDS.2179

15. (S)-2-Aceto-2-hydroxybutanoate pyruvate-lyase (carboxylating) (ACHBPL)
   2-Oxobutanoate + Hydroxy ethyl Thiamin diphosphate <-> (S)-2-Aceto-2-hydroxybutanoate + Thiamine diphosphate  (cytosol)
   Genes: (Shewanella_baltica_S15_bc12__testmultiplegenomes.RAST.CDS.2475 or Shewanella_baltica_S15_bc12__testmultiplegenomes.RAST.CDS.337) and (Shewanella_baltica_S15_bc12__testmultiplegenomes.RAST.CDS.2476 or Shewanella_baltica_S15_bc12__testmultiplegenomes.RAST.CDS.338)

16. pyruvatethiamin diphosphate acetaldehydetransferase (ACLS_a)
   H+ + Pyruvate + Thiamine diphosphate -> CO2 + Hydroxy ethyl Thiamin diphosphate  (cytosol)
   Genes: ((Shewanella_baltica_S15_bc12__testmultiplegenomes.RAST.CDS.2476 or Shewanella_baltica_S15_bc12__testmultiplegenomes.RAST.CDS.338) and (Shewanella_baltica_S15_bc12__testmultiplegenomes.RAST.CDS.2475 or Shewanella_baltica_S15_bc12__testmultiplegenomes.RAST.CDS.337)) or Shewanella_baltica_S15_bc12__testmultiplegenomes.RAST.CDS.423

17. Lipoamide synthase (LPAMS)
   S-Acetyldihydrolipoamide + Thiamine diphosphate -> Hydroxy ethyl Thiamin diphosphate + lipoamide  (cytosol)
   Genes: Shewanella_baltica_S15_bc12__testmultiplegenomes.RAST.CDS.423

18. 3-methyl-2-oxobutanoate synthase (3MOBS)
   3-Carboxy-3-hydroxy-4-methylpentanoate + CoA + H+ <-> 3-methyl-2-oxobutanoate + Acetyl-CoA + H2O  (cytosol)
   Genes: Shewanella_baltica_S15_bc12__testmultiplegenomes.RAST.CDS.4235

19. Valine dehydrogenase (NAD+) (L_VALMOD)
   H2O + NAD+ + L-valine <-> 3-methyl-2-oxobutanoate + H+ + NADH + Ammonium  (cytosol)
   Genes: Shewanella_baltica_S15_bc12__testmultiplegenomes.RAST.CDS.2585

20. Valine Transaminase (VALTA), EC 2.6.1.42, 2.6.1.6
   2-Oxoglutarate + L-valine <-> 3-methyl-2-oxobutanoate + L-glutamate  (cytosol)
   Genes: Shewanella_baltica_S15_bc12__testmultiplegenomes.RAST.CDS.315

21. Isoleucine Transaminase (ILETA), EC 2.6.1.42
   2-Oxoglutarate + L-isoleucine <-> 3-methyl-2-oxopentanoate + L-glutamate  (cytosol)
   Genes: Shewanella_baltica_S15_bc12__testmultiplegenomes.RAST.CDS.315

22. Leucine Transaminase (LEUTA), EC 2.6.1.42, 2.6.1.6, 2.6.1.67
   2-Oxoglutarate + L-leucine <-> 4-methyl-2-oxopentanoate + L-glutamate  (cytosol)
   Genes: Shewanella_baltica_S15_bc12__testmultiplegenomes.RAST.CDS.315

23. Dihydroxy-acid dehydratase (2,3-dihydroxy-3-methylpentanoate) (DHAD2), EC 4.2.1.9
   (R)-2,3-Dihydroxy-3-methylpentanoate -> 3-methyl-2-oxopentanoate + H2O  (cytosol)
   Genes: Shewanella_baltica_S15_bc12__testmultiplegenomes.RAST.CDS.339

24. 2-Methylpropanoyl-coa[c]:(acceptor) 2,3-oxidoreductase (IBCOAMPO)
   FAD + isobutyryl-CoA(4-) <-> 2-Methylprop-2-enoyl-CoA + FADH2  (cytosol)
   Genes: Shewanella_baltica_S15_bc12__testmultiplegenomes.RAST.CDS.1521

25. (2R,3S)-3-methylmalate:NAD+ oxidoreductase (IPMD2)
   D-erythro-3-Methylmalate + NAD+ -> 2-Oxobutanoate + CO2 + NADH  (cytosol)
   Genes: Shewanella_baltica_S15_bc12__testmultiplegenomes.RAST.CDS.4234

26. 3-isopropylmalate dehydrogenase (EC 1.1.1.85) (IPMDr)
   3-Carboxy-2-hydroxy-4-methylpentanoate + NAD+ <-> 3-Carboxy-4-methyl-2-oxopentanoate + H+ + NADH  (cytosol)
   Genes: Shewanella_baltica_S15_bc12__testmultiplegenomes.RAST.CDS.4234

27. 2-Oxo-4-methyl-3-carboxypentanoate decarboxylation (OMCDC), EC 1.1.1.85
   3-Carboxy-4-methyl-2-oxopentanoate + H+ -> 4-methyl-2-oxopentanoate + CO2  (cytosol)

28. 3-isopropylmalate dehydratase (IPPMIa), EC 4.2.1.33
   3-Carboxy-2-hydroxy-4-methylpentanoate <-> 2-Isopropylmaleate + H2O  (cytosol)
   Genes: Shewanella_baltica_S15_bc12__testmultiplegenomes.RAST.CDS.4232 or (Shewanella_baltica_S15_bc12__testmultiplegenomes.RAST.CDS.4232 and Shewanella_baltica_S15_bc12__testmultiplegenomes.RAST.CDS.4233) or Shewanella_baltica_S15_bc12__testmultiplegenomes.RAST.CDS.4233

29. 2-isopropylmalate hydratase (IPPMIb), EC 4.2.1.33
   2-Isopropylmaleate + H2O <-> 3-Carboxy-3-hydroxy-4-methylpentanoate  (cytosol)
   Genes: Shewanella_baltica_S15_bc12__testmultiplegenomes.RAST.CDS.4232 or (Shewanella_baltica_S15_bc12__testmultiplegenomes.RAST.CDS.4232 and Shewanella_baltica_S15_bc12__testmultiplegenomes.RAST.CDS.4233) or Shewanella_baltica_S15_bc12__testmultiplegenomes.RAST.CDS.4233

30. ketol-acid reductoisomerase (2,3-dihydroxy-3-methylbutanoate) (KARA1), EC 1.1.1.383, 1.1.1.86
   (R)-2,3-Dihydroxy-3-methylbutanoate + NADP+ <-> (S)-2-Acetolactate + H+ + NADPH  (cytosol)
   Genes: Shewanella_baltica_S15_bc12__testmultiplegenomes.RAST.CDS.336

31. ketol-acid reductoisomerase (2,3-dihydroxy-3-methylbutanoate) (KARA3)
   (R)-2,3-Dihydroxy-3-methylbutanoate + NADP+ <-> 2-Oxo-3-hydroxyisovalerate + H+ + NADPH  (cytosol)
   Genes: Shewanella_baltica_S15_bc12__testmultiplegenomes.RAST.CDS.336

32. L-leucine:NAD+ oxidoreductase(deaminating) irreversible (LLEUD)
   H2O + L-leucine + NAD+ -> 4-methyl-2-oxopentanoate + H+ + NADH + Ammonium  (cytosol)
   Genes: Shewanella_baltica_S15_bc12__testmultiplegenomes.RAST.CDS.2585

33. ile-L[c]:nad[c]+ oxidoreductase(deaminating) irreversible (L_ILE3MRi)
   H2O + L-isoleucine + NAD+ -> 3-methyl-2-oxopentanoate + H+ + NADH + Ammonium  (cytosol)
   Genes: Shewanella_baltica_S15_bc12__testmultiplegenomes.RAST.CDS.2585

34. 2-Methylacetyl-CoA thiolase (MACCOAT), EC 2.3.1.16, 2.3.1.9
   2-methylacetoacetyl-CoA(4-) + CoA -> Acetyl-CoA + Propanoyl-CoA  (cytosol)
   Genes: Shewanella_baltica_S15_bc12__testmultiplegenomes.RAST.CDS.17 or Shewanella_baltica_S15_bc12__testmultiplegenomes.RAST.CDS.2871

35. methylmalonate-semialdehyde dehydrogenase (malonic semialdehyde) (MMSAD3), EC 1.2.1, 1.2.1.18, 1.2.1.27
   CoA + 3-oxopropanoate + NAD+ -> Acetyl-CoA + CO2 + NADH  (cytosol)
   Genes: Shewanella_baltica_S15_bc12__testmultiplegenomes.RAST.CDS.1520

36. 3-oxoacid CoA-transferase (Succinyl-CoA: acetoacetate) (OCOAT1), EC 2.8.3.5
   Acetoacetate + Succinyl-CoA -> Acetoacetyl-CoA + Succinate  (cytosol)
   Genes: Shewanella_baltica_S15_bc12__testmultiplegenomes.RAST.CDS.3006 or Shewanella_baltica_S15_bc12__testmultiplegenomes.RAST.CDS.3005

Genes: Shewanella_baltica_S15_bc12__testmultiplegenomes.RAST.CDS.336, Shewanella_baltica_S15_bc12__testmultiplegenomes.RAST.CDS.1521, Shewanella_baltica_S15_bc12__testmultiplegenomes.RAST.CDS.1523, Shewanella_baltica_S15_bc12__testmultiplegenomes.RAST.CDS.2177, Shewanella_baltica_S15_bc12__testmultiplegenomes.RAST.CDS.2178, Shewanella_baltica_S15_bc12__testmultiplegenomes.RAST.CDS.2179, Shewanella_baltica_S15_bc12__testmultiplegenomes.RAST.CDS.4235, Shewanella_baltica_S15_bc12__testmultiplegenomes.RAST.CDS.2475, Shewanella_baltica_S15_bc12__testmultiplegenomes.RAST.CDS.337, Shewanella_baltica_S15_bc12__testmultiplegenomes.RAST.CDS.2476, Shewanella_baltica_S15_bc12__testmultiplegenomes.RAST.CDS.338, Shewanella_baltica_S15_bc12__testmultiplegenomes.RAST.CDS.423, Shewanella_baltica_S15_bc12__testmultiplegenomes.RAST.CDS.3000, Shewanella_baltica_S15_bc12__testmultiplegenomes.RAST.CDS.339, Shewanella_baltica_S15_bc12__testmultiplegenomes.RAST.CDS.2180, Shewanella_baltica_S15_bc12__testmultiplegenomes.RAST.CDS.18, Shewanella_baltica_S15_bc12__testmultiplegenomes.RAST.CDS.2870, Shewanella_baltica_S15_bc12__testmultiplegenomes.RAST.CDS.1524, Shewanella_baltica_S15_bc12__testmultiplegenomes.RAST.CDS.315, Shewanella_baltica_S15_bc12__testmultiplegenomes.RAST.CDS.4234, Shewanella_baltica_S15_bc12__testmultiplegenomes.RAST.CDS.4232, Shewanella_baltica_S15_bc12__testmultiplegenomes.RAST.CDS.4233, Shewanella_baltica_S15_bc12__testmultiplegenomes.RAST.CDS.2585, Shewanella_baltica_S15_bc12__testmultiplegenomes.RAST.CDS.17, Shewanella_baltica_S15_bc12__testmultiplegenomes.RAST.CDS.2871, Shewanella_baltica_S15_bc12__testmultiplegenomes.RAST.CDS.3003, Shewanella_baltica_S15_bc12__testmultiplegenomes.RAST.CDS.3001, Shewanella_baltica_S15_bc12__testmultiplegenomes.RAST.CDS.3002, Shewanella_baltica_S15_bc12__testmultiplegenomes.RAST.CDS.1520, Shewanella_baltica_S15_bc12__testmultiplegenomes.RAST.CDS.3006, Shewanella_baltica_S15_bc12__testmultiplegenomes.RAST.CDS.3005